# Cardiolipin Biosynthesis CL(i-14:0/i-17:0/i-16:0/a-21:0)[rac] (PW477327)

Organism: Homo sapiens
Category: Metabolic

## Description
Cardiolipin (CL) is an important component of the inner mitochondrial membrane where it constitutes about 20% of the total lipid composition. It is essential for the optimal function of numerous enzymes that are involved in mitochondrial energy metabolism (Wikipedia). Cardiolipin biosynthesis occurs mainly in the mitochondria, but there also exists an alternative synthesis route for CDP-diacylglycerol that takes place in the endoplasmic reticulum. This second route may supplement this pathway. All membrane-localized enzymes are coloured dark green in the image. First, dihydroxyacetone phosphate (or glycerone phosphate) from glycolysis is used by the cytosolic enzyme glycerol-3-phosphate dehydrogenase [NAD(+)] to synthesize sn-glycerol 3-phosphate. Second, the mitochondrial outer membrane enzyme glycerol-3-phosphate acyltransferase esterifies an acyl-group to the sn-1 position of sn-glycerol 3-phosphate to form 1-acyl-sn-glycerol 3-phosphate (lysophosphatidic acid or LPA). Third, the enzyme 1-acyl-sn-glycerol-3-phosphate acyltransferase converts LPA into phosphatidic acid (PA or 1,2-diacyl-sn-glycerol 3-phosphate) by esterifying an acyl-group to the sn-2 position of the glycerol backbone. PA is then transferred to the inner mitochondrial membrane to continue cardiolipin synthesis. Fourth, magnesium-dependent phosphatidate cytidylyltransferase catalyzes the conversion of PA into CDP-diacylglycerol. Fifth, CDP-diacylglycerol--glycerol-3-phosphate 3-phosphatidyltransferase synthesizes phosphatidylglycerophosphate (PGP). Sixth, phosphatidylglycerophosphatase and protein-tyrosine phosphatase dephosphorylates PGP to form phosphatidylglycerol (PG). Last, cardiolipin synthase catalyzes the synthesis of cardiolipin by transferring a phosphatidyl group from a second CDP-diacylglycerol to PG. It requires a divalent metal cation cofactor.

## Reactions among these elements
1. Dihydroxyacetone phosphate + NADH => Glycerol 3-phosphate + NAD; enzyme: Glycerol-3-phosphate dehydrogenase [NAD(+)], cytoplasmic (GPD1)
2. Isotetradecanoyl-CoA + Glycerol 3-phosphate => Coenzyme A + LysoPA(i-14:0/0:0); enzyme: Glycerol-3-phosphate acyltransferase (GPAM)
3. LysoPA(i-14:0/0:0) + Isoheptadecanoyl-CoA => PA(i-14:0/i-17:0) + Coenzyme A; enzyme: 1-Acyl-sn-glycerol-3-phosphate acyltransferase epsilon (AGPAT5)
4. Cytidine triphosphate + PA(i-14:0/i-17:0) => Pyrophosphate + CDP-DG(i-14:0/i-17:0); enzyme: Phosphatidate cytidylyltransferase 2 (CDS2)
5. CDP-DG(i-14:0/i-17:0) + Glycerol 3-phosphate => PGP(i-14:0/i-17:0) + Cytidine monophosphate; enzyme: CDP-diacylglycerol--glycerol-3-phosphate 3-phosphatidyltransferase, mitochondrial (PGS1)

## Proteins
Glycerol-3-phosphate dehydrogenase [NAD(+)], cytoplasmic (GPD1, P21695); 1-Acyl-sn-glycerol-3-phosphate acyltransferase epsilon (AGPAT5, Q9NUQ2); Phosphatidate cytidylyltransferase 2 (CDS2, O95674); CDP-diacylglycerol--glycerol-3-phosphate 3-phosphatidyltransferase, mitochondrial (PGS1, Q32NB8); Phosphatidylglycerophosphatase and protein-tyrosine phosphatase 1 (PTPMT1, Q8WUK0); Cardiolipin synthase (CRLS1, Q9UJA2); Glycerol-3-phosphate acyltransferase

## Genes in the diagram
GPAM

## Metabolites
CDP-DG(i-14:0/i-17:0); CDP-DG(i-16:0/a-21:0); Coenzyme A; Cytidine monophosphate; Cytidine triphosphate; Dihydroxyacetone phosphate; Glycerol 3-phosphate; Hydrogen Ion; Isoheptadecanoyl-CoA; Isotetradecanoyl-CoA; LysoPA(i-14:0/0:0); NAD; NADH; PA(i-14:0/i-17:0); PG(16:0/16:0); PGP(i-14:0/i-17:0); Phosphate; Pyrophosphate; Water

## References
PMID 16678169, PMID 21173190, PMID 22409430, PMID 16460752